One subsystem of model (BioSystemsUM/merlinv4_paper), a genome-scale metabolic model of an organism or community that the file does not name: 3 reactions and 3 genes.
The model file names no subsystems; reactions are grouped by the subsystem or pathway that their identifiers have in BiGG, VMH, KEGG or MetaCyc, so a group may be only a fragment of its pathway.

1. Alpha-D-Ribose5-phosphate<=>D-Ribulose5-phosphate, EC 5.3.1.6
   Alpha-D-Ribose 5-phosphate_C5H9O8P <=> D-Ribulose 5-phosphate_C5H9O8P  (9)
   Genes: CRv4_Au5_s3_g10896_t1

2. D-Ribulose5-phosphate<=>D-Xylulose5-phosphate, EC 5.1.3.1
   D-Ribulose 5-phosphate_C5H9O8P <=> D-Xylulose 5-phosphate_null  (9)
   Genes: CRv4_Au5_s12_g3309_t1

3. Alpha-D-Ribose5-phosphate+D-Xylulose5-phosphate<=>Sedoheptulose7-phosphate+Glyceraldehyde3-phosphate, EC 2.2.1.1
   Alpha-D-Ribose 5-phosphate_C5H9O8P + D-Xylulose 5-phosphate_null <=> Sedoheptulose 7-phosphate_null + Glyceraldehyde 3-phosphate_C3H5O6P  (9)
   Genes: CRv4_Au5_s2_g8409_t1

Subsystem: Pentose phosphate pathway;Carbon fixation